Glycine and Serine Metabolism in Corynebacterium glutamicum ATCC 13032
Subsystem of ecCGL1 (tibbdc/ecCGL1), a genome-scale metabolic model of Corynebacterium glutamicum ATCC 13032. It holds 7 reactions and 7 genes.
The model file names no subsystems; reactions are grouped by the subsystem or pathway that their identifiers have in BiGG, VMH, KEGG or MetaCyc, so a group may be only a fragment of its pathway.

- ATP + (R)-Glycerate => D-Glycerate 2-phosphate + ADP + H+ in the cytosol. glycerate kinase (EC 2.7.1.165, 2.7.1.31), encoded by Cgl2082.
- 3-Phospho-D-glycerate + Nicotinamide adenine dinucleotide => 3-Phosphohydroxypyruvate + H+ + Nicotinamide adenine dinucleotide - reduced in the cytosol. phosphoglycerate dehydrogenase (EC 1.1.1.95), encoded by Cgl1284.
- 3-Phosphohydroxypyruvate + L-Glutamate => 2-Oxoglutarate + O-Phospho-L-serine in the cytosol. phosphoserine transaminase (EC 2.6.1.52), encoded by Cgl0828.
- H2O + O-Phospho-L-serine => Phosphate + L-Serine in the cytosol. phosphoserine phosphatase (L-serine) (EC 3.1.3.3), encoded by Cgl2522.
- L-Serine + 5,6,7,8-Tetrahydrofolate => Glycine + H2O + 5,10-Methylenetetrahydrofolate in the cytosol. glycine hydroxymethyltransferase, reversible (EC 2.1.2.1), encoded by Cgl0996.
- L-Serine => Ammonium + Pyruvate in the cytosol. L-serine deaminase (EC 4.3.1.15, 4.3.1.17, 4.3.1.19), encoded by Cgl1645.
- H2O + O2 + Sarcosine => Formaldehyde + Glycine + Hydrogen peroxide in the cytosol. sarcosine oxidase (EC 1.5.3.1), encoded by Cgl1581.